Pathway: One carbon pool by folate - Yersinia pestis Harbin 35 (biovar Medievalis)
KEGG pathway yph00670
Organism: Yersinia pestis Harbin 35 (biovar Medievalis) (Prokaryotes > Bacteria > Enterobacteria > Yersinia)
Projected from a reference pathway through KEGG orthologs, so not all of it need apply to this organism.
Class: Metabolism > Metabolism of cofactors and vitamins

## C1-unit interconversion, prokaryotes (module M00140, partly present)
Step 1: Tetrahydrofolate <=> 5,10-Methylenetetrahydrofolate. 5,10-Methylenetetrahydrofolate + Glycine + H2O <=> Tetrahydrofolate + L-Serine (R00945, EC 2.1.2.1). Catalysed by glycine hydroxymethyltransferase: glyA (YPC_3105).
Step 2: 5,10-Methylenetetrahydrofolate <=> 5,10-Methenyltetrahydrofolate. 5,10-Methylenetetrahydrofolate + NADP+ <=> 5,10-Methenyltetrahydrofolate + NADPH (R01220, EC 1.5.1.5). Catalysed by methylenetetrahydrofolate dehydrogenase (NADP+) / methenyltetrahydrofolate cyclohydrolase: folD (YPC_3348).
Step 3: 5,10-Methenyltetrahydrofolate <=> 10-Formyltetrahydrofolate. 5,10-Methenyltetrahydrofolate + H2O <=> 10-Formyltetrahydrofolate + H+ (R01655, EC 3.5.4.9). Catalysed by methylenetetrahydrofolate dehydrogenase (NADP+) / methenyltetrahydrofolate cyclohydrolase: folD.
Step 4: 10-Formyltetrahydrofolate <=> Tetrahydrofolate. Reaction R00943. No gene is listed for this step.

## Further reactions
* 5-Methyltetrahydrofolate <=> Tetrahydrofolate. 5-Methyltetrahydrofolate + L-Homocysteine <=> Tetrahydrofolate + L-Methionine (R00946, EC 2.1.1.13). Catalysed by 5-methyltetrahydrofolate--homocysteine methyltransferase: metH (YPC_0027).
* Tetrahydrofolate <=> 5,10-Methylenetetrahydrofolate. [Protein]-S8-aminomethyldihydrolipoyllysine + Tetrahydrofolate <=> Dihydrolipoylprotein + 5,10-Methylenetetrahydrofolate + Ammonia (R04125, EC 2.1.2.10). Catalysed by glycine cleavage system T protein (aminomethyltransferase): gcvT (YPC_0898).
* 5,10-Methylenetetrahydrofolate <=> Dihydrofolate. dUMP + 5,10-Methylenetetrahydrofolate <=> Dihydrofolate + dTMP (R02101, EC 2.1.1.45). Catalysed by thymidylate synthase: thyA (YPC_1044).
* Dihydrofolate <=> Tetrahydrofolate. Tetrahydrofolate + NAD+ <=> Dihydrofolate + NADH + H+ (R00936, EC 1.5.1.3). Catalysed by dihydrofolate reductase: folA (YPC_4100).
* Dihydrofolate <=> Tetrahydrofolate. Tetrahydrofolate + NADP+ <=> Dihydrofolate + NADPH + H+ (R00939, EC 1.5.1.3). Catalysed by dihydrofolate reductase: folA.
* 5,10-Methylenetetrahydrofolate => 5-Methyltetrahydrofolate. 5-Methyltetrahydrofolate + NAD+ <=> 5,10-Methylenetetrahydrofolate + NADH + H+ (R07168, EC 1.5.1.54). Catalysed by methylenetetrahydrofolate reductase (NADH): metF (YPC_0283), YPC_0717.
* 5,10-Methenyltetrahydrofolate => Folinic acid. Folinic acid <=> 5,10-Methenyltetrahydrofolate + H2O (R02300, EC 2.1.2.10). Catalysed by glycine cleavage system T protein (aminomethyltransferase): gcvT.
* Folinic acid => 5,10-Methenyltetrahydrofolate. ATP + Folinic acid + H+ <=> ADP + Orthophosphate + 5,10-Methenyltetrahydrofolate (R02301, EC 6.3.3.2). Catalysed by 5-formyltetrahydrofolate cyclo-ligase: ygfA (YPC_0891).
* 5,10-Methenyltetrahydrofolate => Tetrahydrofolate. 5'-Phosphoribosylglycinamide + 5,10-Methenyltetrahydrofolate + H2O <=> 5'-Phosphoribosyl-N-formylglycinamide + Tetrahydrofolate (R04326, EC 2.1.2.2). Catalysed by phosphoribosylglycinamide formyltransferase 1: purN (YPC_1294).
* 10-Formyltetrahydrofolate => Tetrahydrofolate. 10-Formyltetrahydrofolate + H2O <=> Formate + Tetrahydrofolate (R00944, EC 3.5.1.10). Catalysed by formyltetrahydrofolate deformylase: YPC_2138.
* 10-Formyltetrahydrofolate => Tetrahydrofolate. L-Methionyl-tRNA + 10-Formyltetrahydrofolate <=> Tetrahydrofolate + N-Formylmethionyl-tRNA (R03940, EC 2.1.2.9). Catalysed by methionyl-tRNA formyltransferase: fmt (YPC_0180).
* 10-Formyltetrahydrofolate <=> Tetrahydrofolate. 10-Formyltetrahydrofolate + 5'-Phosphoribosylglycinamide <=> Tetrahydrofolate + 5'-Phosphoribosyl-N-formylglycinamide (R04325, EC 2.1.2.2). Catalysed by phosphoribosylglycinamide formyltransferase 1: purN.
* 10-Formyltetrahydrofolate <=> Tetrahydrofolate. 10-Formyltetrahydrofolate + 1-(5'-Phosphoribosyl)-5-amino-4-imidazolecarboxamide <=> Tetrahydrofolate + 1-(5'-Phosphoribosyl)-5-formamido-4-imidazolecarboxamide (R04560, EC 2.1.2.3). Catalysed by phosphoribosylaminoimidazolecarboxamide formyltransferase / IMP cyclohydrolase: purH (YPC_0525).
* Folate => Tetrahydrofolate. Tetrahydrofolate + 2 NAD+ <=> Folate + 2 NADH + 2 H+ (R00937, EC 1.5.1.3). Catalysed by dihydrofolate reductase: folA.
* Folate => Tetrahydrofolate. Tetrahydrofolate + 2 NADP+ <=> Folate + 2 NADPH + 2 H+ (R00940, EC 1.5.1.3). Catalysed by dihydrofolate reductase: folA.
* Folate <=> Dihydrofolate. Dihydrofolate + NAD+ <=> Folate + NADH + H+ (R02235, EC 1.5.1.3). Catalysed by dihydrofolate reductase: folA.
* Folate <=> Dihydrofolate. Dihydrofolate + NADP+ <=> Folate + NADPH + H+ (R02236, EC 1.5.1.3). Catalysed by dihydrofolate reductase: folA.

## Modules complete in this genome
* Tetrahydrofolate biosynthesis, GTP => THF (M00126)
* Glycine cleavage system (M00621)
